SQUALENE AND CHOLESTEROL SYNTHESIS in an organism or community that the file does not name
Subsystem of reduced_model_S23 (LewisLabUCSD/iCHO3K), a genome-scale metabolic model of an organism or community that the file does not name. It holds 6 reactions and 7 genes.

1. Desmosterol Reductase
   H+ + NADPH + desmosterol; 3beta-cholesta-5,24-dien-3-ol → NADP+ + chsterol c  (endoplasmic reticulum)
   Genes: Dhcr24

2. Hydroxymethylglutaryl CoA reductase (ir) in cytosol
   2 H+ + 2 NADPH + hydroxymethylglutaryl coa c27h39n7o20p3s ⇌ 2 NADP+ + CoA + (r)-mevalonate; 3,5-dihydroxy-3-methylvaleric acid  (cytosol)
   Genes: Hmgcr

3. mevalonate kinase (atp) cytosol
   atp c10h12n5o13p3 + (r)-mevalonate; 3,5-dihydroxy-3-methylvaleric acid → H+ + adp c10h12n5o10p2 + r 5 phosphomevalonate c6h10o7p  (cytosol)
   Genes: Mvk

4. phosphomevalonate kinase, cytosol
   atp c10h12n5o13p3 + r 5 phosphomevalonate c6h10o7p → adp c10h12n5o10p2 + r 5 diphosphomevalonate c6h10o10p2  (cytosol)
   Genes: Pmvk

5. diphosphomevalonate decarboxylase, cytosol
   atp c10h12n5o13p3 + r 5 diphosphomevalonate c6h10o10p2 → co2 + phosphate + adp c10h12n5o10p2 + isopentenyl diphosphate  (cytosol)
   Genes: Mvd

6. isopentenyl-diphosphate D-isomerase, EC 5.3.3.2
   isopentenyl diphosphate ⇌ dimethylallyl diphosphate  (cytosol)
   Genes: Idi2 or Idi1